AGORA 1.03 Actinomyces urogenitalis DSM 15434: Pyruvate metabolism
Organism: Actinomyces urogenitalis DSM 15434
16 reactions and 20 genes.

- CO2 + NADH + Succinyl-CoA -> 2-Oxoglutarate + CoA + NAD+ in the cytosol. 2-Oxogluterate synthase, encoded by 525246.3.peg.1325.
- D-Glyceraldehyde + H+ + NADH <-> Glycerol + NAD+ in the cytosol. alcohol dehydrogenase (glycerol) (EC 1.1.1.21, 1.1.1.72), encoded by g.1979.peg.1724 or g.1979.peg.1624 or g.1979.peg.1501.
- glycerone + Phosphoenolpyruvate -> Dihydroxyacetone phosphate + pyruvate in the cytosol. Dihydroxyacetone phosphotransferase (EC 2.7.1.121), encoded by g.1979.peg.997 or g.1979.peg.997 or (g.1979.peg.876 or g.1979.peg.2082) or g.1979.peg.247.
- (R)-lactate + NAD+ <-> H+ + NADH + pyruvate in the cytosol. D-Lactate Dehydrogenase (EC 1.1.1.28), no gene assigned.
- 2 Ferricytochrome c + (S)-lactate <-> 2 Ferrocytochrome C + 2 H+ + pyruvate in the cytosol. L-Lactate dehydrogenase, reversible, encoded by g.1979.peg.1704.
- CoA + pyruvate -> Acetyl-CoA + Formate in the cytosol. pyruvate formate lyase (EC 2.3.1.54), encoded by (g.1979.peg.1217 or g.1979.peg.1027) or g.1979.peg.1936.
- Acetyl-CoA + Carboxybiotin-carboxyl-carrier protein -> Holocarboxylase (biotin covalent bound to Lys residue of apoC) + Malonyl-CoA in the cytosol. Acetyl-CoA:carbon-dioxide ligase (ADP-forming), encoded by g.1979.peg.736 and g.1979.peg.736.
- Acetyl-CoA + phosphate <-> Acetyl phosphate + CoA in the cytosol. phosphotransacetylase (EC 2.3.1.8), encoded by g.1979.peg.1099.
- acetate + ATP <-> Acetyl phosphate + ADP in the cytosol. acetate kinase (EC 2.7.2.1, 2.7.2.15), encoded by g.1979.peg.1478.
- H2O + pyruvate + Ubiquinone-8 -> acetate + CO2 + Ubiquinol-8 in the cytosol. pyruvate oxidase, encoded by g.1979.peg.993.
- acetate + Diphosphate -> Acetyl phosphate + phosphate in the cytosol. Pyrophosphate:acetate phosphotransferase, encoded by g.1979.peg.2103.
- H2O + (R)-S-lactoylglutathionate(1-) -> Reduced glutathione + H+ + (R)-lactate in the cytosol. Hydroxyacylglutathione Hydrolase (EC 3.1.2.6), encoded by g.1979.peg.1022.
- (S)-lactate -> acetaldehyde + Formate in the cytosol. S lactate acetaldehyde lyase formate forming, irreversible, encoded by g.1979.peg.2100.
- (S)-lactate + Ubiquinone-8 -> pyruvate + Ubiquinol-8 in the cytosol. L-Lactate dehydrogenase (ubiquinone) (EC 1.1.2.3), encoded by g.1979.peg.1704.
- (S)-lactate + Menaquinone 8 -> Menaquinol 8 + pyruvate in the cytosol. L-Lactate dehydrogenase (menaquinone) (EC 1.1.2.3), encoded by g.1979.peg.1704.
- (S)-malate(2-) + NADP+ -> CO2 + NADPH + pyruvate in the cytosol. Malic Enzyme (NADP) (EC 1.1.1.40), encoded by g.1979.peg.455.

Genes: g.1979.peg.736, g.1979.peg.1478, 525246.3.peg.1325, g.1979.peg.1724, g.1979.peg.1624, g.1979.peg.1501, g.1979.peg.997, g.1979.peg.876, g.1979.peg.2082, g.1979.peg.247, g.1979.peg.1022, g.1979.peg.2100, g.1979.peg.1704, g.1979.peg.455, g.1979.peg.1217, g.1979.peg.1027, g.1979.peg.1936, g.1979.peg.993, g.1979.peg.2103, g.1979.peg.1099